Thiamine metabolism in Streptococcus pneumoniae 7879 04
Subsystem of AGORA2 Streptococcus pneumoniae 7879 04, a genome-scale metabolic model of Streptococcus pneumoniae 7879 04, version 2.01. It holds 9 reactions and 12 genes.

1. tRNA uracil 4-sulfurtransferase (THII)
   Adenylyl-[ThiS protein] + S-sulfanylcysteine-[IscS protein] + NADPH ⇌ AMP + HS-[IscS protein] + NADP+ + Thiocarboxy-[ThiS protein]  (cytosol)
   Genes: 760870.3.1295_15.peg

2. thiazole phosphate synthesis (THZPSN)
   ATP + L-cysteine + 1-deoxy-D-xylulose 5-phosphate + L-tyrosine → 4-Hydroxy-benzyl alcohol + 4-Methyl-5-(2-phosphoethyl)-thiazole + L-alanine + AMP + CO2 + H2O + H+ + Diphosphate  (cytosol)
   Genes: unknown genes and CN42_RS08575

3. thiamine-phosphate diphosphorylase (TMPPP), EC 2.5.1.3
   2-Methyl-4-amino-5-hydroxymethylpyrimidine diphosphate + 4-Methyl-5-(2-phosphoethyl)-thiazole + H+ → Diphosphate + Thiamin monophosphate  (cytosol)
   Genes: CN42_RS06870 or CN42_RS06835

4. Thiamine-phosphate diphosphorylase (TMPPP_1)
   2-Methyl-4-amino-5-hydroxymethylpyrimidine diphosphate + 4-Methyl-5-[2-(phosphonooxy)ethyl]-1,3-thiazole-2-carboxylate + 2 H+ ⇌ CO2 + Diphosphate + Thiamin monophosphate  (cytosol)
   Genes: 760870.3.693_5.peg or 760870.3.701_5.peg

5. Thiamin Pyrophosphokinase (Ec 2.7.6.2) (TMDPK)
   ATP + Thiamin → AMP + H+ + Thiamine diphosphate  (cytosol)
   Genes: CN42_RS12595

6. thiaminase (TMN), EC 3.5.99.2
   H2O + Thiamin → 4-Amino-5-hydroxymethyl-2-methylpyrimidine + 4-Methyl-5-(2-hydroxyethyl)-thiazole + H+  (cytosol)
   Genes: CN42_RS06855

7. hydroxymethylpyrimidine kinase (ATP) (HMPK1), EC 2.7.1.49
   4-Amino-5-hydroxymethyl-2-methylpyrimidine + ATP → 4-Amino-2-methyl-5-phosphomethylpyrimidine + ADP + H+  (cytosol)
   Genes: CN42_RS06875

8. phosphomethylpyrimidine kinase (PMPK), EC 2.7.4.7
   4-Amino-2-methyl-5-phosphomethylpyrimidine + ATP → 2-Methyl-4-amino-5-hydroxymethylpyrimidine diphosphate + ADP  (cytosol)
   Genes: 760870.3.702_18.peg

9. hydroxyethylthiazole kinase (HETZK), EC 2.7.1.50
   4-Methyl-5-(2-hydroxyethyl)-thiazole + ATP → 4-Methyl-5-(2-phosphoethyl)-thiazole + ADP + H+  (cytosol)
   Genes: CN42_RS06830 or CN42_RS06865

Genes: CN42_RS06830, CN42_RS06865, CN42_RS06875, 760870.3.702_18.peg, 760870.3.1295_15.peg, CN42_RS08575, CN42_RS12595, CN42_RS06855, CN42_RS06870, CN42_RS06835, 760870.3.693_5.peg, 760870.3.701_5.peg